One subsystem of iHsaEC21_CLEAN_with_HMPV_VBOF (MSBIDynamics/HMPV-Host-VBOF), a genome-scale metabolic model of an organism or community that the file does not name: 3 reactions and 3 genes.
The model file names no subsystems; reactions are grouped by the subsystem or pathway that their identifiers have in BiGG, VMH, KEGG or MetaCyc, so a group may be only a fragment of its pathway.

1. RXN66-318, EC 1.1.1.170
   4alpha-carboxy-5alpha-cholesta-8,24-dien-3beta-ol + NAD(P)+ ⇌ CO2 + zymosterone + NAD(P)H  (CCO-CYTOSOL)
   Genes: NSDHL

2. RXN66-319, EC 1.1.1.270
   H+ + zymosterone + NADPH ⇌ zymosterol + NADP+  (CCO-CYTOSOL)
   Genes: HSD17B7

3. RXN-13162, EC 2.5.1.21
   2 Farnesyl diphosphate + H+ + NADPH ⇌ NADP+ + 2 Diphosphate + Squalene  (CCO-ER)
   Genes: FDFT1

Genes: NSDHL, FDFT1, HSD17B7

Subsystem: superpathway of ergosterol biosynthesis I